# Cardiolipin Biosynthesis CL(i-12:0/i-19:0/i-15:0/i-12:0) (SMP0053492, PW054400)

Organism: Homo sapiens
Category: Disease

## Description
Cardiolipin (CL) is an important component of the inner mitochondrial membrane where it constitutes about 20% of the total lipid composition. It is essential for the optimal function of numerous enzymes that are involved in mitochondrial energy metabolism. (Wikipedia) Cardiolipin biosynthesis occurs mainly in the mitochondria, but there also exists an alternative synthesis route for CDP-diacylglycerol that takes place in the endoplasmic reticulum. This second route may supplement this pathway. All membrane-localized enzymes are coloured dark green in the image. First, dihydroxyacetone phosphate (or glycerone phosphate) from glycolysis is used by the cytosolic enzyme glycerol-3-phosphate dehydrogenase [NAD(+)] to synthesize sn-glycerol 3-phosphate. Second, the mitochondrial outer membrane enzyme glycerol-3-phosphate acyltransferase esterifies an acyl-group to the sn-1 position of sn-glycerol 3-phosphate to form 1-acyl-sn-glycerol 3-phosphate (lysophosphatidic acid or LPA). Third, the enzyme 1-acyl-sn-glycerol-3-phosphate acyltransferase converts LPA into phosphatidic acid (PA or 1,2-diacyl-sn-glycerol 3-phosphate) by esterifying an acyl-group to the sn-2 position of the glycerol backbone. PA is then transferred to the inner mitochondrial membrane to continue cardiolipin synthesis. Fourth, magnesium-dependent phosphatidate cytidylyltransferase catalyzes the conversion of PA into CDP-diacylglycerol. Fifth, CDP-diacylglycerol--glycerol-3-phosphate 3-phosphatidyltransferase synthesizes phosphatidylglycerophosphate (PGP). Sixth, phosphatidylglycerophosphatase and protein-tyrosine phosphatase dephosphorylates PGP to form phosphatidylglycerol (PG). Last, cardiolipin synthase catalyzes the synthesis of cardiolipin by transferring a phosphatidyl group from a second CDP-diacylglycerol to PG. It requires a divalent metal cation cofactor. Newly synthesized cardiolipins undergo remodeling, a process carried out by the enzyme tafazzin. A mutated tafazzin gene disrupts this post-synthetic remodeling and causes Barth syndrome (BTHS), an X-linked human disease (PMID: 16973164). BTHS patients seem to lack acyl specificity and consequently, many potential cardiolipin species can exist (PMID: 16226238).

## Steps
1. NADH + Dihydroxyacetone phosphate + Hydrogen Ion => NAD + Glycerol 3-phosphate; catalyst: Glycerol-3-phosphate dehydrogenase [NAD(+)], cytoplasmic (GPD1)
2. Isododecanoyl-CoA + Glycerol 3-phosphate => Coenzyme A + LPA(i-12:0/0:0); catalyst: Glycerol-3-phosphate acyltransferase 1, mitochondrial (GPAM)
3. LPA(i-12:0/0:0) + Isononadecanoyl-CoA => Coenzyme A + PA(i-12:0/i-19:0); catalyst: 1-acyl-sn-glycerol-3-phosphate acyltransferase epsilon (AGPAT5)
4. Cytidine triphosphate + PA(i-12:0/i-19:0) => CDP-DG(i-12:0/i-19:0) + Pyrophosphate; catalyst: Phosphatidate cytidylyltransferase 2 (CDS2); EC 2.7.7.41
5. CDP-DG(i-12:0/i-19:0) + Glycerol 3-phosphate => Cytidine monophosphate + PGP(i-12:0/i-19:0); catalyst: CDP-diacylglycerol--glycerol-3-phosphate 3-phosphatidyltransferase, mitochondrial (PGS1); EC 2.7.8.5
6. Water + PGP(i-12:0/i-19:0) => PG(i-12:0/i-19:0) + Phosphate; catalyst: Phosphatidylglycerophosphatase and protein-tyrosine phosphatase 1 (PTPMT1)
7. CDP-DG(i-15:0/i-12:0) + PG(i-12:0/i-19:0) => Cytidine monophosphate + CL(i-12:0/i-19:0/i-15:0/i-12:0); catalyst: Cardiolipin synthase (CRLS1)

## Linked pathways
Glycolysis via Dihydroxyacetone phosphate

## Proteins
Phosphatidate cytidylyltransferase 2 (CDS2, O95674); Cardiolipin synthase (CRLS1, Q9UJA2); CDP-diacylglycerol--glycerol-3-phosphate 3-phosphatidyltransferase, mitochondrial (PGS1, Q32NB8); Glycerol-3-phosphate acyltransferase 1, mitochondrial (GPAM, Q9HCL2); Glycerol-3-phosphate dehydrogenase [NAD(+)], cytoplasmic (GPD1, P21695); Phosphatidylglycerophosphatase and protein-tyrosine phosphatase 1 (PTPMT1, Q8WUK0); 1-acyl-sn-glycerol-3-phosphate acyltransferase epsilon (AGPAT5, Q9NUQ2)

## Metabolites
CDP-DG(i-12:0/i-19:0); CDP-DG(i-15:0/i-12:0); CL(i-12:0/i-19:0/i-15:0/i-12:0); Coenzyme A; Cytidine monophosphate; Cytidine triphosphate; Dihydroxyacetone phosphate; Glycerol 3-phosphate; Hydrogen Ion; Isododecanoyl-CoA; Isononadecanoyl-CoA; LPA(i-12:0/0:0); NAD; NADH; PA(i-12:0/i-19:0); PG(i-12:0/i-19:0); PGP(i-12:0/i-19:0); Phosphate; Pyrophosphate; Water

## References
PMID 16678169, PMID 21173190, PMID 22409430, PMID 18238778, PMID 16460752, PMID 24549054, PMID 7772607, PMID 14702039, PMID 17974005